One subsystem of Path2Models BMID000000141180, a genome-scale metabolic model of Spirochaeta coccoides (strain ATCC BAA-1237 / DSM 17374 / SPN1): 4 reactions and 3 genes.
The model assigns no subsystems; reactions are grouped by the KEGG pathway of their KEGG reaction, so a group may be only a fragment of its pathway. Arrows are two-way because the pipeline did not curate directions.

1. 3,4-dihydroxyphenylethyleneglycol:NAD+ oxidoreductase, EC 1.1.1.1
   3,4-dihydroxyphenylethyleneglycol + NAD(+) <-> H(+) + NADH(2-) + 3,4-dihydroxymandelaldehyde  (intracellular)
   Genes: Spico_0344

2. L-tyrosine:2-oxoglutarate aminotransferase, EC 2.6.1.1, 2.6.1.5, 2.6.1.57, 2.6.1.9
   2-oxoglutarate + L-tyrosine zwitterion <-> 3-(4-hydroxyphenyl)pyruvate + L-glutamate  (intracellular)
   Genes: Spico_1045 or Spico_1425

3. L-Tyrosine:oxygen oxidoreductase (deaminating), EC 1.4.3.2
   H(+) + H2O + dioxygen + L-tyrosine zwitterion <-> H(+) + NH4(+) + 3-(4-hydroxyphenyl)pyruvate + hydrogen peroxide  (intracellular)
   Genes: Spico_1045 or Spico_1425

4. L-tyrosine:pyruvate aminotransferase, EC 2.6.1.58
   pyruvate + L-tyrosine zwitterion <-> 3-(4-hydroxyphenyl)pyruvate + L-alanine zwitterion  (intracellular)
   Genes: Spico_1045 or Spico_1425

Genes: Spico_0344, Spico_1045, Spico_1425

Subsystem: Tyrosine metabolism